EMBL GEMs Desulfovibrio legallii KHC7: Glycerophospholipid metabolism
Organism: Desulfovibrio legallii KHC7
107 reactions and 12 genes.
The model file names no subsystems; reactions are grouped by the subsystem or pathway that their identifiers have in BiGG, VMH, KEGG or MetaCyc, so a group may be only a fragment of its pathway.

1. Acyl-(acyl carrier protein):phosphate acyltransferase (C12:0) (ACPPAT120)
   Dodecanoyl-ACP (n-C12:0ACP) + H+ + Phosphate → Acyl carrier protein + Dodecanoly-phosphate (n-C12:0)  (cytosol)
   Genes: WP_092153995.1

2. Acyl-phosphate:glycerol-3-phosphate acyltransferase (C12:0) (APG3PAT120)
   Dodecanoly-phosphate (n-C12:0) + Glycerol 3-phosphate → 1-dodecanoyl-sn-glycerol 3-phosphate + H+ + Phosphate  (cytosol)
   Genes: WP_092153387.1

3. 1-tetradecanoyl-sn-glycerol 3-phosphate O-acyltransferase (n-C12:0) (AGPAT120), EC 2.3.1.51
   1-dodecanoyl-sn-glycerol 3-phosphate + Dodecanoyl-ACP (n-C12:0ACP) → Acyl carrier protein + 1,2-didodecanoyl-sn-glycerol 3-phosphate  (cytosol)
   Genes: WP_092153098.1

4. CDP-diacylglycerol synthetase (n-C12:0) (DASYN120), EC 2.7.7.41
   CTP + H+ + 1,2-didodecanoyl-sn-glycerol 3-phosphate → CDP-1,2-didodecanoylglycerol + Diphosphate  (cytosol)
   Genes: WP_092153172.1 or WP_092153517.1

5. Phosphatidylglycerol synthase (n-C12:0) (PGSA120), EC 2.7.8.5
   CDP-1,2-didodecanoylglycerol + Glycerol 3-phosphate → CMP + H+ + Phosphatidylglycerophosphate (didodecanoyl, n-C12:0)  (cytosol)
   Genes: WP_092155182.1

6. Phosphatidylglycerol phosphate phosphatase (n-C14:0) (PGPP120), EC 3.1.3.27
   H2O + Phosphatidylglycerophosphate (didodecanoyl, n-C12:0) → Phosphatidylglycerol (didodecanoyl, n-C12:0) + Phosphate  (cytosol)
   Genes: WP_092155146.1

7. Phosphatidylserine syntase (n-C12:0) (PSSA120), EC 2.7.8.8
   CDP-1,2-didodecanoylglycerol + L-Serine → CMP + H+ + Phosphatidylserine (didodecanoyl, n-C12:0)  (cytosol)
   Genes: WP_092155134.1

8. Phosphatidylserine decarboxylase (n-C12:0) (PSD120), EC 4.1.1.65
   H+ + Phosphatidylserine (didodecanoyl, n-C12:0) → CO2 + Phosphatidylethanolamine (didodecanoyl, n-C12:0)  (cytosol)
   Genes: WP_092155136.1

9. Acyl-(acyl carrier protein):phosphate acyltransferase (C14:0) (ACPPAT140)
   H+ + Myristoyl-ACP (n-C14:0ACP) + Phosphate → Acyl carrier protein + Tetradecanoyl-phosphate (n-C14:0)  (cytosol)
   Genes: WP_092153995.1

10. Acyl-phosphate:glycerol-3-phosphate acyltransferase (C14:0) (APG3PAT140)
   Glycerol 3-phosphate + Tetradecanoyl-phosphate (n-C14:0) → 1-tetradecanoyl-sn-glycerol 3-phosphate + H+ + Phosphate  (cytosol)
   Genes: WP_092153387.1

11. 1-tetradecanoyl-sn-glycerol 3-phosphate O-acyltransferase (n-C14:0) (AGPAT140), EC 2.3.1.51
   1-tetradecanoyl-sn-glycerol 3-phosphate + Myristoyl-ACP (n-C14:0ACP) → Acyl carrier protein + 1,2-ditetradecanoyl-sn-glycerol 3-phosphate  (cytosol)
   Genes: WP_092153098.1

12. CDP-diacylglycerol synthetase (n-C14:0) (DASYN140), EC 2.7.7.41
   CTP + H+ + 1,2-ditetradecanoyl-sn-glycerol 3-phosphate → CDP-1,2-ditetradecanoylglycerol + Diphosphate  (cytosol)
   Genes: WP_092153172.1 or WP_092153517.1

13. Phosphatidylglycerol synthase (n-C14:0) (PGSA140)
   CDP-1,2-ditetradecanoylglycerol + Glycerol 3-phosphate → CMP + H+ + Phosphatidylglycerophosphate (ditetradecanoyl, n-C14:0)  (cytosol)
   Genes: WP_092155182.1

14. Phosphatidylglycerol phosphate phosphatase (n-C14:0) (PGPP140)
   H2O + Phosphatidylglycerophosphate (ditetradecanoyl, n-C14:0) → Phosphatidylglycerol (ditetradecanoyl, n-C14:0) + Phosphate  (cytosol)
   Genes: WP_092155146.1

15. Phosphatidylserine syntase (n-C14:0) (PSSA140)
   CDP-1,2-ditetradecanoylglycerol + L-Serine → CMP + H+ + Phosphatidylserine (ditetradecanoyl, n-C14:0)  (cytosol)
   Genes: WP_092155134.1

16. Phosphatidylserine decarboxylase (n-C14:0) (PSD140)
   H+ + Phosphatidylserine (ditetradecanoyl, n-C14:0) → CO2 + Phosphatidylethanolamine (ditetradecanoyl, n-C14:0)  (cytosol)
   Genes: WP_092155136.1

17. Acyl-(acyl carrier protein):phosphate acyltransferase (C14:1) (ACPPAT141)
   H+ + Phosphate + Cis-tetradec-7-enoyl-[acyl-carrier protein] (n-C14:1) → Acyl carrier protein + Tetradecanoyl-phosphate (n-C14:1)  (cytosol)
   Genes: WP_092153995.1

18. Acyl-phosphate:glycerol-3-phosphate acyltransferase (C14:1) (APG3PAT141)
   Glycerol 3-phosphate + Tetradecanoyl-phosphate (n-C14:1) → 1-tetradec-7-enoyl-sn-glycerol 3-phosphate + H+ + Phosphate  (cytosol)
   Genes: WP_092153387.1

19. 1-tetradec-7-enoyl-sn-glycerol 3-phosphate O-acyltransferase (n-C14:1) (AGPAT141), EC 2.3.1.51
   1-tetradec-7-enoyl-sn-glycerol 3-phosphate + Cis-tetradec-7-enoyl-[acyl-carrier protein] (n-C14:1) → Acyl carrier protein + 1,2-ditetradec-7-enoyl-sn-glycerol 3-phosphate  (cytosol)
   Genes: WP_092153098.1

20. CDP-diacylglycerol synthetase (n-C14:1) (DASYN141), EC 2.7.7.41
   CTP + H+ + 1,2-ditetradec-7-enoyl-sn-glycerol 3-phosphate → CDP-1,2-ditetradec-7-enoylglycerol + Diphosphate  (cytosol)
   Genes: WP_092153172.1

21. Phosphatidylglycerol synthase (n-C14:1) (PGSA141)
   CDP-1,2-ditetradec-7-enoylglycerol + Glycerol 3-phosphate → CMP + H+ + Phosphatidylglycerophosphate (ditetradec-7-enoyl, n-C14:1)  (cytosol)
   Genes: WP_092155182.1

22. Phosphatidylglycerol phosphate phosphatase (n-C14:1) (PGPP141)
   H2O + Phosphatidylglycerophosphate (ditetradec-7-enoyl, n-C14:1) → Phosphatidylglycerol (ditetradec-7-enoyl, n-C14:1) + Phosphate  (cytosol)
   Genes: WP_092155146.1

23. Phosphatidylserine syntase (n-C14:1) (PSSA141)
   CDP-1,2-ditetradec-7-enoylglycerol + L-Serine → CMP + H+ + Phosphatidylserine (ditetradec-7-enoyl, n-C14:1)  (cytosol)
   Genes: WP_092155134.1

24. Phosphatidylserine decarboxylase (n-C14:1) (PSD141)
   H+ + Phosphatidylserine (ditetradec-7-enoyl, n-C14:1) → CO2 + Phosphatidylethanolamine (ditetradec-7-enoyl, n-C14:1)  (cytosol)
   Genes: WP_092155136.1

25. Acyl-(acyl carrier protein):phosphate acyltransferase (C16:0) (ACPPAT160)
   H+ + Palmitoyl-ACP (n-C16:0ACP) + Phosphate → Acyl carrier protein + Hexadecanoyl-phosphate (n-C16:0)  (cytosol)
   Genes: WP_092153995.1

26. Acyl-phosphate:glycerol-3-phosphate acyltransferase (C16:0) (APG3PAT160)
   Glycerol 3-phosphate + Hexadecanoyl-phosphate (n-C16:0) → 1-hexadecanoyl-sn-glycerol 3-phosphate + H+ + Phosphate  (cytosol)
   Genes: WP_092153387.1

27. 1-hexadecanoyl-sn-glycerol 3-phosphate O-acyltransferase (n-C16:0) (AGPAT160), EC 2.3.1.51
   1-hexadecanoyl-sn-glycerol 3-phosphate + Palmitoyl-ACP (n-C16:0ACP) → Acyl carrier protein + 1,2-dihexadecanoyl-sn-glycerol 3-phosphate  (cytosol)
   Genes: WP_092153098.1

28. CDP-diacylglycerol synthetase (n-C16:0) (DASYN160), EC 2.7.7.41
   CTP + H+ + 1,2-dihexadecanoyl-sn-glycerol 3-phosphate → CDP-1,2-dihexadecanoylglycerol + Diphosphate  (cytosol)
   Genes: WP_092153172.1 or WP_092153517.1

29. Phosphatidylglycerol synthase (n-C16:0) (PGSA160), EC 2.7.8.5
   CDP-1,2-dihexadecanoylglycerol + Glycerol 3-phosphate → CMP + H+ + Phosphatidylglycerophosphate (dihexadecanoyl, n-C16:0)  (cytosol)
   Genes: WP_092155182.1

30. Phosphatidylglycerol phosphate phosphatase (n-C16:0) (PGPP160), EC 3.1.3.27
   H2O + Phosphatidylglycerophosphate (dihexadecanoyl, n-C16:0) → Phosphatidylglycerol (dihexadecanoyl, n-C16:0) + Phosphate  (cytosol)
   Genes: WP_092155146.1

31. Phosphatidylserine syntase (n-C16:0) (PSSA160), EC 2.7.8.8
   CDP-1,2-dihexadecanoylglycerol + L-Serine → CMP + H+ + Phosphatidylserine (dihexadecanoyl, n-C16:0)  (cytosol)
   Genes: WP_092155134.1

32. Phosphatidylserine decarboxylase (n-C16:0) (PSD160), EC 4.1.1.65
   H+ + Phosphatidylserine (dihexadecanoyl, n-C16:0) → CO2 + Phosphatidylethanolamine (dihexadecanoyl, n-C16:0)  (cytosol)
   Genes: WP_092155136.1

33. Acyl-(acyl carrier protein):phosphate acyltransferase (C16:1) (ACPPAT161)
   H+ + Cis-hexadec-9-enoyl-[acyl-carrier protein] (n-C16:1) + Phosphate → Acyl carrier protein + Hexadecanoyl-phosphate (n-C16:1)  (cytosol)
   Genes: WP_092153995.1

34. Acyl-phosphate:glycerol-3-phosphate acyltransferase (C16:1) (APG3PAT161)
   Glycerol 3-phosphate + Hexadecanoyl-phosphate (n-C16:1) → 1-hexadec-9-enoyl-sn-glycerol 3-phosphate + H+ + Phosphate  (cytosol)
   Genes: WP_092153387.1

35. 1-hexadec-7-enoyl-sn-glycerol 3-phosphate O-acyltransferase (n-C16:1) (AGPAT161), EC 2.3.1.51
   1-hexadec-9-enoyl-sn-glycerol 3-phosphate + Cis-hexadec-9-enoyl-[acyl-carrier protein] (n-C16:1) → Acyl carrier protein + 1,2-dihexadec-9-enoyl-sn-glycerol 3-phosphate  (cytosol)
   Genes: WP_092153098.1

36. CDP-diacylglycerol synthetase (n-C16:1) (DASYN161), EC 2.7.7.41
   CTP + H+ + 1,2-dihexadec-9-enoyl-sn-glycerol 3-phosphate → CDP-1,2-dihexadec-9-enoylglycerol + Diphosphate  (cytosol)
   Genes: WP_092153172.1 or WP_092153517.1

37. Phosphatidylglycerol synthase (n-C16:1) (PGSA161), EC 2.7.8.5
   CDP-1,2-dihexadec-9-enoylglycerol + Glycerol 3-phosphate → CMP + H+ + Phosphatidylglycerophosphate (dihexadec-9-enoyl, n-C16:1)  (cytosol)
   Genes: WP_092155182.1

38. Phosphatidylglycerol phosphate phosphatase (n-C16:1) (PGPP161), EC 3.1.3.27
   H2O + Phosphatidylglycerophosphate (dihexadec-9-enoyl, n-C16:1) → Phosphatidylglycerol (dihexadec-9-enoyl, n-C16:1) + Phosphate  (cytosol)
   Genes: WP_092155146.1

39. Phosphatidylserine syntase (n-C16:1) (PSSA161), EC 2.7.8.8
   CDP-1,2-dihexadec-9-enoylglycerol + L-Serine → CMP + H+ + Phosphatidylserine (dihexadec-9-enoyl, n-C16:1)  (cytosol)
   Genes: WP_092155134.1

40. Phosphatidylserine decarboxylase (n-C16:1) (PSD161), EC 4.1.1.65
   H+ + Phosphatidylserine (dihexadec-9-enoyl, n-C16:1) → CO2 + Phosphatidylethanolamine (dihexadec-9enoyl, n-C16:1)  (cytosol)
   Genes: WP_092155136.1

41. Acyl-(acyl carrier protein):phosphate acyltransferase (C18:0) (ACPPAT180)
   H+ + Octadecanoyl-ACP (n-C18:0ACP) + Phosphate → Acyl carrier protein + Octadecanoyl-phosphate (n-C18:0)  (cytosol)
   Genes: WP_092153995.1

42. Acyl-phosphate:glycerol-3-phosphate acyltransferase (C18:0) (APG3PAT180)
   Glycerol 3-phosphate + Octadecanoyl-phosphate (n-C18:0) → 1-octadecanoyl-sn-glycerol 3-phosphate + H+ + Phosphate  (cytosol)
   Genes: WP_092153387.1

43. 1-octadecanoyl-sn-glycerol 3-phosphate O-acyltransferase (n-C18:0) (AGPAT180), EC 2.3.1.51
   1-octadecanoyl-sn-glycerol 3-phosphate + Octadecanoyl-ACP (n-C18:0ACP) → Acyl carrier protein + 1,2-dioctadecanoyl-sn-glycerol 3-phosphate  (cytosol)
   Genes: WP_092153098.1

44. CDP-diacylglycerol synthetase (n-C18:0) (DASYN180), EC 2.7.7.41
   CTP + H+ + 1,2-dioctadecanoyl-sn-glycerol 3-phosphate → CDP-1,2-dioctadecanoylglycerol + Diphosphate  (cytosol)
   Genes: WP_092153172.1 or WP_092153517.1

45. Phosphatidylglycerol synthase (n-C18:0) (PGSA180), EC 2.7.8.5
   CDP-1,2-dioctadecanoylglycerol + Glycerol 3-phosphate → CMP + H+ + Phosphatidylglycerophosphate (dioctadecanoyl, n-C18:0)  (cytosol)
   Genes: WP_092155182.1

46. Phosphatidylglycerol phosphate phosphatase (n-C18:0) (PGPP180), EC 3.1.3.27
   H2O + Phosphatidylglycerophosphate (dioctadecanoyl, n-C18:0) → Phosphatidylglycerol (dioctadecanoyl, n-C18:0) + Phosphate  (cytosol)
   Genes: WP_092155146.1

47. Phosphatidylserine syntase (n-C18:0) (PSSA180), EC 2.7.8.8
   CDP-1,2-dioctadecanoylglycerol + L-Serine → CMP + H+ + Phosphatidylserine (dioctadecanoyl, n-C18:0)  (cytosol)
   Genes: WP_092155134.1

48. Phosphatidylserine decarboxylase (n-C18:0) (PSD180), EC 4.1.1.65
   H+ + Phosphatidylserine (dioctadecanoyl, n-C18:0) → CO2 + Phosphatidylethanolamine (dioctadecanoyl, n-C18:0)  (cytosol)
   Genes: WP_092155136.1

49. Acyl-(acyl carrier protein):phosphate acyltransferase (C18:1) (ACPPAT181)
   H+ + Cis-octadec-11-enoyl-[acyl-carrier protein] (n-C18:1) + Phosphate → Acyl carrier protein + Octadecanoyl-phosphate (n-C18:1)  (cytosol)
   Genes: WP_092153995.1

50. Acyl-phosphate:glycerol-3-phosphate acyltransferase (C18:1) (APG3PAT181)
   Glycerol 3-phosphate + Octadecanoyl-phosphate (n-C18:1) → 1-octadec-11-enoyl-sn-glycerol 3-phosphate + H+ + Phosphate  (cytosol)
   Genes: WP_092153387.1

51. 1-octadec-7-enoyl-sn-glycerol 3-phosphate O-acyltransferase (n-C18:1) (AGPAT181), EC 2.3.1.51
   1-octadec-11-enoyl-sn-glycerol 3-phosphate + Cis-octadec-11-enoyl-[acyl-carrier protein] (n-C18:1) → Acyl carrier protein + 1,2-dioctadec-11-enoyl-sn-glycerol 3-phosphate  (cytosol)
   Genes: WP_092153098.1

52. CDP-diacylglycerol synthetase (n-C18:1) (DASYN181), EC 2.7.7.41
   CTP + H+ + 1,2-dioctadec-11-enoyl-sn-glycerol 3-phosphate → CDP-1,2-dioctadec-11-enoylglycerol + Diphosphate  (cytosol)
   Genes: WP_092153172.1 or WP_092153517.1

53. Phosphatidylglycerol synthase (n-C18:1) (PGSA181), EC 2.7.8.5
   CDP-1,2-dioctadec-11-enoylglycerol + Glycerol 3-phosphate → CMP + H+ + Phosphatidylglycerophosphate (dioctadec-11-enoyl, n-C18:1)  (cytosol)
   Genes: WP_092155182.1

54. Phosphatidylglycerol phosphate phosphatase (n-C18:1) (PGPP181), EC 3.1.3.27
   H2O + Phosphatidylglycerophosphate (dioctadec-11-enoyl, n-C18:1) → Phosphatidylglycerol (dioctadec-11-enoyl, n-C18:1) + Phosphate  (cytosol)
   Genes: WP_092155146.1

55. Phosphatidylserine syntase (n-C18:1) (PSSA181), EC 2.7.8.8
   CDP-1,2-dioctadec-11-enoylglycerol + L-Serine → CMP + H+ + Phosphatidylserine (dioctadec-11-enoyl, n-C18:1)  (cytosol)
   Genes: WP_092155134.1

56. Phosphatidylserine decarboxylase (n-C18:1) (PSD181), EC 4.1.1.65
   H+ + Phosphatidylserine (dioctadec-11-enoyl, n-C18:1) → CO2 + Phosphatidylethanolamine (dioctadec-11-enoyl, n-C18:1)  (cytosol)
   Genes: WP_092155136.1

57. Glycerol-3-phosphate dehydrogenase (NAD) (G3PD1), EC 1.1.1.94
   Glycerol 3-phosphate + Nicotinamide adenine dinucleotide ⇌ Dihydroxyacetone phosphate + H+ + Nicotinamide adenine dinucleotide - reduced  (cytosol)
   Genes: WP_092154332.1

58. Phosphatidylglycerol phosphate phosphatase (periplasm, n-C14:0) (PGPP120pp), EC 3.1.3.27
   H2O + Phosphatidylglycerophosphate (didodecanoyl, n-C12:0) → Phosphatidylglycerol (didodecanoyl, n-C12:0) + Phosphate  (periplasm)
   Genes: WP_092155146.1

59. Cardiolipin synthase (periplasmic, n-C12:0) (CLPNS120pp)
   2 Phosphatidylglycerol (didodecanoyl, n-C12:0) ⇌ Cardiolipin (tetradodecanoyl, n-C12:0) + Glycerol  (periplasm)
   Genes: WP_092153528.1

60. Cardiolipin hydrolase (periplasm, n-C12:0) (CLPNH120pp)
   Cardiolipin (tetradodecanoyl, n-C12:0) + H2O → H+ + 1,2-didodecanoyl-sn-glycerol 3-phosphate + Phosphatidylglycerol (didodecanoyl, n-C12:0)  (periplasm)

61. Phospholipase A2 (phosphatidate, n-C12:0) (periplasm) (PLIPA2A120pp), EC 3.1.1.4
   H2O + 1,2-didodecanoyl-sn-glycerol 3-phosphate → 1-dodecanoyl-sn-glycerol 3-phosphate + Dodecanoate (n-C12:0) + H+  (periplasm)

62. Lysophospholipase L1 (2-acylglycerophosphotidate, n-C12:0) (periplasm) (LPLIPAL1A120pp), EC 3.1.1.5
   1-dodecanoyl-sn-glycerol 3-phosphate + H2O → Dodecanoate (n-C12:0) + Glycerol 3-phosphate + H+  (periplasm)
   Genes: WP_092152717.1

63. Cardiolipin synthase (periplasmic, n-C14:0) (CLPNS140pp)
   2 Phosphatidylglycerol (ditetradecanoyl, n-C14:0) ⇌ Cardiolipin (tetratetradecanoyl, n-C14:0) + Glycerol  (periplasm)
   Genes: WP_092153528.1

64. Cardiolipin hydrolase (periplasm, n-C14:0) (CLPNH140pp)
   Cardiolipin (tetratetradecanoyl, n-C14:0) + H2O → H+ + 1,2-ditetradecanoyl-sn-glycerol 3-phosphate + Phosphatidylglycerol (ditetradecanoyl, n-C14:0)  (periplasm)

65. Phospholipase A2 (phosphatidate, n-C14:0) (periplasm) (PLIPA2A140pp), EC 3.1.1.4
   H2O + 1,2-ditetradecanoyl-sn-glycerol 3-phosphate → 1-tetradecanoyl-sn-glycerol 3-phosphate + H+ + Tetradecanoate (n-C14:0)  (periplasm)

66. Lysophospholipase L1 (2-acylglycerophosphotidate, n-C14:0) (periplasm) (LPLIPAL1A140pp), EC 3.1.1.5
   1-tetradecanoyl-sn-glycerol 3-phosphate + H2O → Glycerol 3-phosphate + H+ + Tetradecanoate (n-C14:0)  (periplasm)
   Genes: WP_092152717.1

67. Cardiolipin synthase (periplasmic, n-C14:1) (CLPNS141pp)
   2 Phosphatidylglycerol (ditetradec-7-enoyl, n-C14:1) ⇌ Cardiolipin (tetratetradec-7-enoyl, n-C14:1) + Glycerol  (periplasm)
   Genes: WP_092153528.1

68. Cardiolipin hydrolase (periplasm, n-C14:1) (CLPNH141pp)
   Cardiolipin (tetratetradec-7-enoyl, n-C14:1) + H2O → H+ + 1,2-ditetradec-7-enoyl-sn-glycerol 3-phosphate + Phosphatidylglycerol (ditetradec-7-enoyl, n-C14:1)  (periplasm)

69. Phospholipase A2 (phosphatidate, n-C14:1) (periplasm) (PLIPA2A141pp), EC 3.1.1.4
   H2O + 1,2-ditetradec-7-enoyl-sn-glycerol 3-phosphate → 1-tetradec-7-enoyl-sn-glycerol 3-phosphate + H+ + Tetradecenoate (n-C14:1)  (periplasm)

70. Lysophospholipase L1 (2-acylglycerophosphotidate, n-C14:1) (periplasm) (LPLIPAL1A141pp), EC 3.1.1.5
   1-tetradec-7-enoyl-sn-glycerol 3-phosphate + H2O → Glycerol 3-phosphate + H+ + Tetradecenoate (n-C14:1)  (periplasm)
   Genes: WP_092152717.1

71. Cardiolipin synthase (periplasmic, n-C16:0) (CLPNS160pp)
   2 Phosphatidylglycerol (dihexadecanoyl, n-C16:0) ⇌ Cardiolipin (tetrahexadecanoyl, n-C16:0) + Glycerol  (periplasm)
   Genes: WP_092153528.1

72. Cardiolipin hydrolase (periplasm, n-C16:0) (CLPNH160pp)
   Cardiolipin (tetrahexadecanoyl, n-C16:0) + H2O → H+ + 1,2-dihexadecanoyl-sn-glycerol 3-phosphate + Phosphatidylglycerol (dihexadecanoyl, n-C16:0)  (periplasm)

73. Phospholipase A2 (phosphatidate, n-C16:0) (periplasm) (PLIPA2A160pp), EC 3.1.1.4
   H2O + 1,2-dihexadecanoyl-sn-glycerol 3-phosphate → 1-hexadecanoyl-sn-glycerol 3-phosphate + H+ + Hexadecanoate (n-C16:0)  (periplasm)

74. Lysophospholipase L1 (2-acylglycerophosphotidate, n-C16:0) (periplasm) (LPLIPAL1A160pp), EC 3.1.1.5
   1-hexadecanoyl-sn-glycerol 3-phosphate + H2O → Glycerol 3-phosphate + H+ + Hexadecanoate (n-C16:0)  (periplasm)
   Genes: WP_092152717.1

75. Cardiolipin synthase (periplasmic, n-C16:1) (CLPNS161pp)
   2 Phosphatidylglycerol (dihexadec-9-enoyl, n-C16:1) ⇌ Cardiolipin (tetrahexadec-9-enoyl, n-C16:1) + Glycerol  (periplasm)
   Genes: WP_092153528.1

76. Cardiolipin hydrolase (periplasm, n-C16:1) (CLPNH161pp)
   Cardiolipin (tetrahexadec-9-enoyl, n-C16:1) + H2O → H+ + 1,2-dihexadec-9-enoyl-sn-glycerol 3-phosphate + Phosphatidylglycerol (dihexadec-9-enoyl, n-C16:1)  (periplasm)

77. Phospholipase A2 (phosphatidate, n-C16:1) (periplasm) (PLIPA2A161pp)
   H2O + 1,2-dihexadec-9-enoyl-sn-glycerol 3-phosphate → 1-hexadec-9-enoyl-sn-glycerol 3-phosphate + H+ + Hexadecenoate (n-C16:1)  (periplasm)

78. Lysophospholipase L1 (2-acylglycerophosphotidate, n-C16:1) (periplasm) (LPLIPAL1A161pp)
   1-hexadec-9-enoyl-sn-glycerol 3-phosphate + H2O → Glycerol 3-phosphate + H+ + Hexadecenoate (n-C16:1)  (periplasm)
   Genes: WP_092152717.1

79. Cardiolipin synthase (periplasmic, n-C18:0) (CLPNS180pp)
   2 Phosphatidylglycerol (dioctadecanoyl, n-C18:0) ⇌ Cardiolipin (tetraoctadecanoyl, n-C18:0) + Glycerol  (periplasm)
   Genes: WP_092153528.1

80. Cardiolipin hydrolase (periplasm, n-C18:0) (CLPNH180pp)
   Cardiolipin (tetraoctadecanoyl, n-C18:0) + H2O → H+ + 1,2-dioctadecanoyl-sn-glycerol 3-phosphate + Phosphatidylglycerol (dioctadecanoyl, n-C18:0)  (periplasm)

81. Phospholipase A2 (phosphatidate, n-C18:0) (periplasm) (PLIPA2A180pp), EC 3.1.1.4
   H2O + 1,2-dioctadecanoyl-sn-glycerol 3-phosphate → 1-octadecanoyl-sn-glycerol 3-phosphate + H+ + Octadecanoate (n-C18:0)  (periplasm)

82. Lysophospholipase L1 (2-acylglycerophosphotidate, n-C18:0) (periplasm) (LPLIPAL1A180pp), EC 3.1.1.5
   1-octadecanoyl-sn-glycerol 3-phosphate + H2O → Glycerol 3-phosphate + H+ + Octadecanoate (n-C18:0)  (periplasm)
   Genes: WP_092152717.1

83. Cardiolipin synthase (periplasmic, n-C18:1) (CLPNS181pp)
   2 Phosphatidylglycerol (dioctadec-11-enoyl, n-C18:1) ⇌ Cardiolipin (tetraoctadec-11-enoyl, n-C18:1) + Glycerol  (periplasm)
   Genes: WP_092153528.1

84. Cardiolipin hydrolase (periplasm, n-C18:1) (CLPNH181pp)
   Cardiolipin (tetraoctadec-11-enoyl, n-C18:1) + H2O → H+ + 1,2-dioctadec-11-enoyl-sn-glycerol 3-phosphate + Phosphatidylglycerol (dioctadec-11-enoyl, n-C18:1)  (periplasm)

85. Phospholipase A2 (phosphatidate, n-C18:1) (periplasm) (PLIPA2A181pp)
   H2O + 1,2-dioctadec-11-enoyl-sn-glycerol 3-phosphate → 1-octadec-11-enoyl-sn-glycerol 3-phosphate + H+ + Octadecenoate (n-C18:1)  (periplasm)

86. Lysophospholipase L1 (2-acylglycerophosphotidate, n-C18:1) (periplasm) (LPLIPAL1A181pp)
   1-octadec-11-enoyl-sn-glycerol 3-phosphate + H2O → Glycerol 3-phosphate + H+ + Octadecenoate (n-C18:1)  (periplasm)
   Genes: WP_092152717.1

87. Phosphatidylglycerol phosphate phosphatase (periplasm, n-C14:0) (PGPP140pp)
   H2O + Phosphatidylglycerophosphate (ditetradecanoyl, n-C14:0) → Phosphatidylglycerol (ditetradecanoyl, n-C14:0) + Phosphate  (periplasm)
   Genes: WP_092155146.1

88. Phosphatidylglycerol phosphate phosphatase (periplasm, n-C14:1) (PGPP141pp)
   H2O + Phosphatidylglycerophosphate (ditetradec-7-enoyl, n-C14:1) → Phosphatidylglycerol (ditetradec-7-enoyl, n-C14:1) + Phosphate  (periplasm)
   Genes: WP_092155146.1

89. Phosphatidylglycerol phosphate phosphatase (periplasm, n-C16:0) (PGPP160pp), EC 3.1.3.27
   H2O + Phosphatidylglycerophosphate (dihexadecanoyl, n-C16:0) → Phosphatidylglycerol (dihexadecanoyl, n-C16:0) + Phosphate  (periplasm)
   Genes: WP_092155146.1

90. Phosphatidylglycerol phosphate phosphatase (periplasm, n-C16:1) (PGPP161pp), EC 3.1.3.27
   H2O + Phosphatidylglycerophosphate (dihexadec-9-enoyl, n-C16:1) → Phosphatidylglycerol (dihexadec-9-enoyl, n-C16:1) + Phosphate  (periplasm)
   Genes: WP_092155146.1

91. Phosphatidylglycerol phosphate phosphatase (periplasm, n-C18:0) (PGPP180pp), EC 3.1.3.27
   H2O + Phosphatidylglycerophosphate (dioctadecanoyl, n-C18:0) → Phosphatidylglycerol (dioctadecanoyl, n-C18:0) + Phosphate  (periplasm)
   Genes: WP_092155146.1

92. Phosphatidylglycerol phosphate phosphatase (periplasm, n-C18:1) (PGPP181pp), EC 3.1.3.27
   H2O + Phosphatidylglycerophosphate (dioctadec-11-enoyl, n-C18:1) → Phosphatidylglycerol (dioctadec-11-enoyl, n-C18:1) + Phosphate  (periplasm)
   Genes: WP_092155146.1

93. Phospholipase A2 (phosphatidylethanolamine, n-C12:0) (periplasm) (PLIPA2E120pp)
   H2O + Phosphatidylethanolamine (didodecanoyl, n-C12:0) → 1-Acyl-sn-glycero-3-phosphoethanolamine (n-C12:0) + Dodecanoate (n-C12:0) + H+  (periplasm)

94. Lysophospholipase L1 (2-acylglycerophosphoethanolamine, n-C12:0) (periplasm) (LPLIPAL1E120pp)
   1-Acyl-sn-glycero-3-phosphoethanolamine (n-C12:0) + H2O → Dodecanoate (n-C12:0) + Sn-Glycero-3-phosphoethanolamine + H+  (periplasm)
   Genes: WP_092152717.1

95. Phospholipase A2 (phosphatidylethanolamine, n-C14:0) (periplasm) (PLIPA2E140pp)
   H2O + Phosphatidylethanolamine (ditetradecanoyl, n-C14:0) → 1-Acyl-sn-glycero-3-phosphoethanolamine (n-C14:0) + H+ + Tetradecanoate (n-C14:0)  (periplasm)

96. Lysophospholipase L1 (2-acylglycerophosphoethanolamine, n-C14:0) (periplasm) (LPLIPAL1E140pp)
   1-Acyl-sn-glycero-3-phosphoethanolamine (n-C14:0) + H2O → Sn-Glycero-3-phosphoethanolamine + H+ + Tetradecanoate (n-C14:0)  (periplasm)
   Genes: WP_092152717.1

97. Phospholipase A2 (phosphatidylethanolamine, n-C14:1) (periplasm) (PLIPA2E141pp)
   H2O + Phosphatidylethanolamine (ditetradec-7-enoyl, n-C14:1) → 1-Acyl-sn-glycero-3-phosphoethanolamine (n-C14:1) + H+ + Tetradecenoate (n-C14:1)  (periplasm)

98. Lysophospholipase L1 (2-acylglycerophosphoethanolamine, n-C14:1) (periplasm) (LPLIPAL1E141pp)
   1-Acyl-sn-glycero-3-phosphoethanolamine (n-C14:1) + H2O → Sn-Glycero-3-phosphoethanolamine + H+ + Tetradecenoate (n-C14:1)  (periplasm)
   Genes: WP_092152717.1

99. Phospholipase A2 (phosphatidylethanolamine, n-C16:0) (periplasm) (PLIPA2E160pp)
   H2O + Phosphatidylethanolamine (dihexadecanoyl, n-C16:0) → 1-Acyl-sn-glycero-3-phosphoethanolamine (n-C16:0) + H+ + Hexadecanoate (n-C16:0)  (periplasm)

100. Lysophospholipase L1 (2-acylglycerophosphoethanolamine, n-C16:0) (periplasm) (LPLIPAL1E160pp)
   1-Acyl-sn-glycero-3-phosphoethanolamine (n-C16:0) + H2O → Sn-Glycero-3-phosphoethanolamine + H+ + Hexadecanoate (n-C16:0)  (periplasm)
   Genes: WP_092152717.1

101. Phospholipase A2 (phosphatidylethanolamine, n-C16:1) (periplasm) (PLIPA2E161pp)
   H2O + Phosphatidylethanolamine (dihexadec-9enoyl, n-C16:1) → 1-Acyl-sn-glycero-3-phosphoethanolamine (n-C16:1) + H+ + Hexadecenoate (n-C16:1)  (periplasm)

102. Lysophospholipase L1 (2-acylglycerophosphoethanolamine, n-C16:1) (periplasm) (LPLIPAL1E161pp)
   1-Acyl-sn-glycero-3-phosphoethanolamine (n-C16:1) + H2O → Sn-Glycero-3-phosphoethanolamine + H+ + Hexadecenoate (n-C16:1)  (periplasm)
   Genes: WP_092152717.1

103. Phospholipase A2 (phosphatidylethanolamine, n-C18:0) (periplasm) (PLIPA2E180pp)
   H2O + Phosphatidylethanolamine (dioctadecanoyl, n-C18:0) → 1-Acyl-sn-glycero-3-phosphoethanolamine (n-C18:0) + H+ + Octadecanoate (n-C18:0)  (periplasm)

104. Lysophospholipase L1 (2-acylglycerophosphoethanolamine, n-C18:0) (periplasm) (LPLIPAL1E180pp)
   1-Acyl-sn-glycero-3-phosphoethanolamine (n-C18:0) + H2O → Sn-Glycero-3-phosphoethanolamine + H+ + Octadecanoate (n-C18:0)  (periplasm)
   Genes: WP_092152717.1

105. Phospholipase A2 (phosphatidylethanolamine, n-C18:1) (periplasm) (PLIPA2E181pp)
   H2O + Phosphatidylethanolamine (dioctadec-11-enoyl, n-C18:1) → 1-Acyl-sn-glycero-3-phosphoethanolamine (n-C18:1) + H+ + Octadecenoate (n-C18:1)  (periplasm)

106. Lysophospholipase L1 (2-acylglycerophosphoethanolamine, n-C18:1) (periplasm) (LPLIPAL1E181pp)
   1-Acyl-sn-glycero-3-phosphoethanolamine (n-C18:1) + H2O → Sn-Glycero-3-phosphoethanolamine + H+ + Octadecenoate (n-C18:1)  (periplasm)
   Genes: WP_092152717.1

107. Sulfite reductase (SO3R)
   5 H+ + 3 Nicotinamide adenine dinucleotide - reduced + Sulfite → 3 H2O + Hydrogen sulfide + 3 Nicotinamide adenine dinucleotide  (cytosol)

Genes: WP_092153995.1, WP_092153098.1, WP_092153387.1, WP_092153528.1, WP_092153172.1, WP_092153517.1, WP_092154332.1, WP_092152717.1, WP_092155146.1, WP_092155182.1, WP_092155136.1, WP_092155134.1